One subsystem of Brevibacillus_laterosporus_GI-9_SEED_model (opencobra/COBRA.papers), a genome-scale metabolic model of Brevibacillus laterosporus: 17 reactions and 7 genes.
The model file names no subsystems; reactions are grouped by the subsystem or pathway that their identifiers have in BiGG, VMH, KEGG or MetaCyc, so a group may be only a fragment of its pathway.

reaction | equation | compartment | EC | gene rule | PMID
(S)-3-Hydroxyhexadecanoyl-CoA:NAD+ oxidoreductase | NAD + (S)-3-Hydroxyhexadecanoyl-CoA <=> NADH + H+ + 3-Oxopalmitoyl-CoA | cytosol_0 | 1.1.1.211, 1.1.1.35 | BLGI_RS07190 and BLGI_RS07190 | -
myristoyl-CoA:acetylCoA C-myristoyltransferase | Acetyl-CoA + Myristoyl-CoA <=> CoA + 3-Oxopalmitoyl-CoA | cytosol_0 | 2.3.1.155, 2.3.1.16 | BLGI_RS10780 or (BLGI_RS10940 or BLGI_RS07185 or BLGI_RS00375) | -
Hexanoyl-CoA:acetyl-CoA C-acyltransferase | Acetyl-CoA + Hexanoyl-CoA <=> CoA + 3-Oxooctanoyl-CoA | cytosol_0 | 2.3.1.16 | BLGI_RS10780 or (BLGI_RS07185 or BLGI_RS00375 or BLGI_RS10940) | -
(S)-Hydroxyoctanoyl-CoA:NAD+ oxidoreductase | NAD + (S)-Hydroxyoctanoyl-CoA <=> NADH + H+ + 3-Oxooctanoyl-CoA | cytosol_0 | 1.1.1.211, 1.1.1.35 | BLGI_RS07190 and BLGI_RS07190 | -
(S)-Hydroxydecanoyl-CoA hydro-lyase | (S)-Hydroxydecanoyl-CoA <=> H2O + (2E)-Decenoyl-CoA | cytosol_0 | 4.2.1.17, 4.2.1.74 | BLGI_RS00355 or BLGI_RS11825 | -
(S)-3-Hydroxydodecanoyl-CoA hydro-lyase | (S)-3-Hydroxydodecanoyl-CoA <=> H2O + (2E)-Dodecenoyl-CoA | cytosol_0 | 4.2.1.17, 4.2.1.74 | BLGI_RS11825 or BLGI_RS00355 | -
(S)-3-Hydroxytetradecanoyl-CoA:NAD+ oxidoreductase | NAD + (S)-3-Hydroxytetradecanoyl-CoA <=> NADH + H+ + 3-Oxotetradecanoyl-CoA | cytosol_0 | 1.1.1.211, 1.1.1.35 | BLGI_RS07190 and BLGI_RS07190 | -
Lauroyl-CoA:acetyl-CoA C-acyltransferase | Acetyl-CoA + Lauroyl-CoA <=> CoA + 3-Oxotetradecanoyl-CoA | cytosol_0 | 2.3.1.16 | BLGI_RS10780 or (BLGI_RS10940 or BLGI_RS07185 or BLGI_RS00375) | -
(S)-3-Hydroxyhexadecanoyl-CoA hydro-lyase | (S)-3-Hydroxyhexadecanoyl-CoA <=> H2O + (2E)-Hexadecenoyl-CoA | cytosol_0 | 4.2.1.17, 4.2.1.74 | BLGI_RS11825 or BLGI_RS00355 | -
(S)-Hydroxydecanoyl-CoA:NAD+ oxidoreductase | NAD + (S)-Hydroxydecanoyl-CoA <=> NADH + H+ + 3-Oxodecanoyl-CoA | cytosol_0 | 1.1.1.211, 1.1.1.35 | BLGI_RS07190 and BLGI_RS07190 | -
Octanoyl-CoA:acetyl-CoA C-acyltransferase | Acetyl-CoA + Octanoyl-CoA <=> CoA + 3-Oxodecanoyl-CoA | cytosol_0 | 2.3.1.16 | BLGI_RS10780 or (BLGI_RS10940 or BLGI_RS00375 or BLGI_RS07185) | -
(S)-Hydroxyoctanoyl-CoA hydro-lyase | (S)-Hydroxyoctanoyl-CoA <=> H2O + (2E)-Octenoyl-CoA | cytosol_0 | 4.2.1.17, 4.2.1.74 | BLGI_RS00355 or BLGI_RS11825 | -
Decanoyl-CoA:acetyl-CoA C-acyltransferase | Acetyl-CoA + Decanoyl-CoA <=> CoA + 3-Oxododecanoyl-CoA | cytosol_0 | 2.3.1.16 | BLGI_RS10780 or (BLGI_RS00375 or BLGI_RS07185 or BLGI_RS10940) | -
(S)-3-Hydroxydodecanoyl-CoA:NAD+ oxidoreductase | NAD + (S)-3-Hydroxydodecanoyl-CoA <=> NADH + H+ + 3-Oxododecanoyl-CoA | cytosol_0 | 1.1.1.211, 1.1.1.35 | BLGI_RS07190 and BLGI_RS07190 | -
(S)-Hydroxyhexanoyl-CoA:NAD+ oxidoreductase | NAD + (S)-Hydroxyhexanoyl-CoA <=> NADH + H+ + 3-Oxohexanoyl-CoA | cytosol_0 | 1.1.1.211, 1.1.1.35 | BLGI_RS07190 and BLGI_RS07190 | -
butanoyl CoA acetyl CoA C butanoyltransferase | Acetyl-CoA + Butyryl-CoA <=> CoA + 3-Oxohexanoyl-CoA | cytosol_0 | 2.3.1.16, 2.3.1.9 | BLGI_RS10780 or (BLGI_RS10940 or BLGI_RS07185 or BLGI_RS00375) or (BLGI_RS10940 or BLGI_RS00375 or BLGI_RS07185) | -
(S)-3-Hydroxytetradecanoyl-CoA hydro-lyase | (S)-3-Hydroxytetradecanoyl-CoA <=> H2O + (2E)-Tetradecenoyl-CoA | cytosol_0 | 4.2.1.17, 4.2.1.74 | BLGI_RS00355 or BLGI_RS11825 | -

Genes: BLGI_RS07190, BLGI_RS10780, BLGI_RS07185, BLGI_RS00375, BLGI_RS10940, BLGI_RS00355, BLGI_RS11825

Subsystem: Fatty acid elongation